Amino acid metabolism: Valine, Leucine and Isoleucine biosynthesis in an organism or community that the file does not name
Subsystem of SRR9205925.asm1 (Gibbons-Lab/2021_microbiome_course_data), a genome-scale metabolic model of an organism or community that the file does not name. It holds 3 reactions and 3 genes.
The model file names no subsystems; reactions are grouped by the subsystem or pathway that their identifiers have in BiGG, VMH, KEGG or MetaCyc, so a group may be only a fragment of its pathway.

1. Acetolactate synthase (step 2)
   2-(alpha-Hydroxyethyl)thiamine diphosphate + Pyruvate => (S)-2-Acetolactate + Thiamine diphosphate  (cytosol)
   Genes: k141_133_243 or k141_23_30

2. Ketol-acid reductoisomerase
   (S)-2-Aceto-2-hydroxybutanoate => (R)-3-Hydroxy-3-methyl-2-oxopentanoate  (cytosol)
   Genes: k141_133_240

3. Ketol-acid reductoisomerase, (R)-2,3-Dihydroxy-3-methylpentanoate forming
   (R)-3-Hydroxy-3-methyl-2-oxopentanoate + H+ + NADPH => (R)-2,3-Dihydroxy-3-methylpentanoate + NADP+  (cytosol)
   Genes: k141_133_240

Genes: k141_133_243, k141_23_30, k141_133_240